One subsystem of Path2Models BMID000000142842, a genome-scale metabolic model of Thiocystis violascens (strain ATCC 17096 / DSM 198 / 6111): 1 reaction and 1 gene.
The model assigns no subsystems; reactions are grouped by the KEGG pathway of their KEGG reaction, so a group may be only a fragment of its pathway. Arrows are two-way because the pipeline did not curate directions.

reaction | equation | compartment | EC | gene rule | PMID
(1S,2R)-1-C-(indol-3-yl)glycerol 3-phosphate D-glyceraldehyde-3-phosphate-lyase | indole + D-glyceraldehyde 3-phosphate ⇌ (1S,2R)-1-C-(indol-3-yl)glycerol 3-phosphate(2-) | intracellular | 4.1.2.8, 4.2.1.20 | Thivi_0916 | -

Subsystem: Benzoxazinoid biosynthesis